iSFV_1184 (pascalaldo/bigg_models_data): Murein Biosynthesis
Organism: an organism or community that the file does not name
15 reactions and 8 genes.
The model file names no subsystems; reactions are grouped by the subsystem or pathway that their identifiers have in BiGG, VMH, KEGG or MetaCyc, so a group may be only a fragment of its pathway.

1. murein polymerizing transglycosylase
   2 Undecaprenyl-diphospho-N-acetylmuramoyl-(N-acetylglucosamine)-L-ala-D-glu-meso-2,6-diaminopimeloyl-D-ala-D-ala [cytosol] => 2 H+ [cytosol] + two linked disacharide pentapeptide murein units (uncrosslinked, middle of chain) [periplasm] + 2 Undecaprenyl diphosphate [cytosol]
   Genes: (SFV_3401 and SFV_1091) or (SFV_0134 and SFV_1091) or (SFV_1091 and SFV_2566)

2. murein crosslinking transpeptidase 1A:(A2pm->D-ala) (periplasm)
   two linked disacharide pentapeptide murein units (uncrosslinked, middle of chain) => D-Alanine + two disacharide linked murein units, pentapeptide crosslinked tetrapeptide (A2pm->D-ala) (middle of chain)  (periplasm)
   Genes: SFV_0077 or SFV_0691 or SFV_0134 or SFV_3401

3. murein D,D-carboxypeptidase (murein5px4p) (periplasm), EC 3.4.16.4
   H2O + two disacharide linked murein units, pentapeptide crosslinked tetrapeptide (A2pm->D-ala) (middle of chain) => D-Alanine + two disacharide linked murein units, tetrapeptide corsslinked tetrapeptide (A2pm->D-ala) (middle of chain)  (periplasm)
   Genes: SFV_0694 or SFV_3212

4. murein L,D-carboxypeptidase (murein5px4p) (periplasm), EC 3.4.17.13
   H2O + two disacharide linked murein units, pentapeptide crosslinked tetrapeptide (A2pm->D-ala) (middle of chain) => D-Alanyl-D-alanine + two disacharide linked murein units, tripeptide crosslinked tetrapeptide (A2pm->D-ala) (middle of chain)  (periplasm)

5. murein crosslinking transpeptidase 1B:(A2pm->A2pm) (periplasm)
   two linked disacharide pentapeptide murein units (uncrosslinked, middle of chain) => D-Alanyl-D-alanine + two disacharide linked murein units, pentapeptide corsslinked tripeptide (A2pm->A2pm) (middle of chain)  (periplasm)
   Genes: SFV_0134 or SFV_3401

6. murein L,D-carboxypeptidase (murein5px3p) (periplasm), EC 3.4.17.13
   H2O + two disacharide linked murein units, pentapeptide corsslinked tripeptide (A2pm->A2pm) (middle of chain) => D-Alanyl-D-alanine + two disacharide linked murein units, tripeptide crosslinked tripeptide (A2pm->A2pm) (middle of chain)  (periplasm)

7. murein D,D-carboxypeptidase (murein5p5p) (periplasm), EC 3.4.16.4
   H2O + two linked disacharide pentapeptide murein units (uncrosslinked, middle of chain) => D-Alanine + two linked disacharide pentapeptide and tetrapeptide murein units (uncrosslinked, middle of chain)  (periplasm)
   Genes: SFV_0694 or SFV_3212

8. murein D,D-carboxypeptidase (murein5p4p) (periplasm), EC 3.4.16.4
   H2O + two linked disacharide pentapeptide and tetrapeptide murein units (uncrosslinked, middle of chain) => D-Alanine + two linked disacharide tetrapeptide murein units (uncrosslinked, middle of chain)  (periplasm)
   Genes: SFV_0694 or SFV_3212

9. murein L,D-carboxypeptidase (murein4p4p) (periplasm), EC 3.4.17.13
   H2O + two linked disacharide tetrapeptide murein units (uncrosslinked, middle of chain) => D-Alanine + two linked disacharide tetrapeptide and tripeptide murein units (uncrosslinked, middle of chain)  (periplasm)

10. murein L,D-carboxypeptidase (murein4p3p) (periplasm), EC 3.4.17.13
   H2O + two linked disacharide tetrapeptide and tripeptide murein units (uncrosslinked, middle of chain) => D-Alanine + two linked disacharide tripeptide murein units (uncrosslinked, middle of chain)  (periplasm)

11. murein L,D-carboxypeptidase (murein5p5p) (periplasm), EC 3.4.17.13
   H2O + two linked disacharide pentapeptide murein units (uncrosslinked, middle of chain) => D-Alanyl-D-alanine + two linked disacharide pentapeptide and tripeptide murein units (uncrosslinked, middle of chain)  (periplasm)

12. murein D,D-carboxypeptidase (murein5p3p) (periplasm), EC 3.4.16.4
   H2O + two linked disacharide pentapeptide and tripeptide murein units (uncrosslinked, middle of chain) => D-Alanine + two linked disacharide tetrapeptide and tripeptide murein units (uncrosslinked, middle of chain)  (periplasm)
   Genes: SFV_0694 or SFV_3212

13. murein polymerizing transglycosylase 2 (three linked units)
   two linked disacharide pentapeptide murein units (uncrosslinked, middle of chain) [periplasm] + Undecaprenyl-diphospho-N-acetylmuramoyl-(N-acetylglucosamine)-L-ala-D-glu-meso-2,6-diaminopimeloyl-D-ala-D-ala [cytosol] => H+ [cytosol] + three linked disacharide pentapeptide murein units (uncrosslinked, middle of chain) [periplasm] + Undecaprenyl diphosphate [cytosol]
   Genes: (SFV_3401 and SFV_1091) or (SFV_0134 and SFV_1091) or (SFV_1091 and SFV_2566)

14. murein crosslinking transpeptidase 1A:(A2pm->D-ala) (periplasm)
   three linked disacharide pentapeptide murein units (uncrosslinked, middle of chain) => 2 D-Alanine + three disacharide linked murein units (pentapeptide crosslinked tetrapeptide (A2pm->D-ala) tetrapeptide corsslinked tetrapeptide (A2pm->D-ala)) (middle of chain)  (periplasm)
   Genes: SFV_0077 or SFV_0691 or SFV_3401 or SFV_0134

15. murein D,D-carboxypeptidase (murein5px4px4p) (periplasm), EC 3.4.16.4
   H2O + three disacharide linked murein units (pentapeptide crosslinked tetrapeptide (A2pm->D-ala) tetrapeptide corsslinked tetrapeptide (A2pm->D-ala)) (middle of chain) => D-Alanine + three disacharide linked murein units (tetrapeptide crosslinked tetrapeptide (A2pm->D-ala) & tetrapeptide corsslinked tetrapeptide (A2pm->D-ala)) (middle of chain)  (periplasm)
   Genes: SFV_0694 or SFV_3212